One subsystem of 1653435.0 (lanl/friendlyNets), a genome-scale metabolic model of Merdimonas faecis: 9 reactions and 5 genes.
The model file names no subsystems; reactions are grouped by the subsystem or pathway that their identifiers have in BiGG, VMH, KEGG or MetaCyc, so a group may be only a fragment of its pathway.

1. D-ribulose 5-phosphate formate-lyase (L-3,4-dihydroxybutan-2-one 4-phosphate-forming), EC 4.1.99.12
   D-Ribulose5-phosphate -> Formate + 3-4-dihydroxy-2-butanone4-phosphate + H+  (cytosol)
   Genes: WP_270645003.1

2. 5-amino-6-(D-ribitylamino)uracil butanedionetransferase, EC 2.5.1.78
   4--1-D-Ribitylamino-5-aminouracil + 3-4-dihydroxy-2-butanone4-phosphate -> 6-7-Dimethyl-8--1-D-ribityllumazine + 2 H2O + Phosphate + H+  (cytosol)
   Genes: ribH

3. 6,7-Dimethyl-8-(1-D-ribityl)lumazine:6,7-dimethyl-8-(1-D-ribityl)lumazine 2,3-butanediyltransferase, EC 2.5.1.9
   H+ + 2 6-7-Dimethyl-8--1-D-ribityllumazine -> Riboflavin + 4--1-D-Ribitylamino-5-aminouracil  (cytosol)
   Genes: BKD12_RS11315

4. ATP:riboflavin 5'-phosphotransferase, EC 2.7.1.26
   Riboflavin + ATP -> FMN + ADP + H+  (cytosol)
   Genes: BKD12_RS09715

5. ATP:FMN adenylyltransferase, EC 2.7.7.2
   ATP + FMN -> FAD + PPi  (cytosol)
   Genes: BKD12_RS09715

6. GTP 7,8-8,9-dihydrolase (diphosphate-forming), EC 3.5.4.25
   GTP + 3 H2O -> 2,5-Diamino-6-(5'-phosphoribosylamino)-4-pyrimidineone + PPi + Formate + 3 H+  (cytosol)
   Genes: WP_270645003.1

7. 2,5-Diamino-6-hydroxy-4-(5-phosphoribosylamino)-pyrimidine 2-aminohydrolase, EC 3.5.4.26
   H2O + H+ + 2,5-Diamino-6-(5'-phosphoribosylamino)-4-pyrimidineone -> 5-Amino-6--5-phosphoribosylaminouracil + NH3  (cytosol)
   Genes: ribD

8. 5-amino-6-(5-phosphoribitylamino)uracil:NADP+ 1'-oxidoreductase, EC 1.1.1.193
   5-Amino-6--5-phosphoribitylaminouracil + NADP <-> NADPH + H+ + 5-Amino-6--5-phosphoribosylaminouracil  (cytosol)
   Genes: ribD

9. 2,5-diamino-6-ribitylamino-4(3H)-pyrimidinone 5'-phosphate deaminase, EC 3.5.4.-
   2,5-diamino-6-ribitylamino-4(3H)-pyrimidinone 5'-phosphate + H2O + H+ -> NH3 + 5-Amino-6--5-phosphoribitylaminouracil  (cytosol)
   Genes: ribD

Genes: WP_270645003.1, BKD12_RS09715, ribH, BKD12_RS11315, ribD

Subsystem: Riboflavin metabolism